One subsystem of Nitrobacter_winogradskyi_Nb-255_SEED_model (yw595/SEED), a genome-scale metabolic model of Nitrobacter winogradskyi: 3 reactions and 2 genes.

1. L-Ornithine carboxy-lyase, EC 4.1.1.17
   Ornithine + H+ → CO2 + Putrescine  (cytosol)
   Genes: peg.405

2. L-Arginine carboxy-lyase, EC 4.1.1.19
   L-Arginine + H+ → CO2 + Agmatine  (cytosol)
   Genes: peg.405

3. Methylthioadenosine methylthioribohydrolase, EC 3.2.2.9
   H2O + 5-Methylthioadenosine ⇌ Adenine + 5-Methylthio-D-ribose  (cytosol)
   Genes: peg.3074

Subsystem: Polyamine Metabolism